ABA precursors in an organism or community that the file does not name
Subsystem of Model Exported from COBRA Toolbox (emilpaulitz/PCM), a genome-scale metabolic model of an organism or community that the file does not name. It holds 10 reactions and 3 genes.

1. violaxanthin-neoxanthin isomerase (epoxide-opening) (R06948), EC 5.3.99.9
   Violaxanthin -> neoxanthin  (chloroplast)

2. violaxanthin-neoxanthin isomerase (epoxide-opening) (reversible) (R06948_REV), EC 5.3.99.9
   neoxanthin -> Violaxanthin  (chloroplast)

3. rxn04758 (R06949_EXP_1), EC 1.14.15.24
   neoxanthin -> 9'-cis-Neoxanthin  (chloroplast)
   Genes: ATAre_1_4G32330

4. R06949 (reversible) (R06949_REV_EXP_1), EC 1.14.15.24
   9'-cis-Neoxanthin -> neoxanthin  (chloroplast)
   Genes: ATAre_1_4G32330

5. rxn04758 (R06949_EXP_2), EC 1.14.15.24
   neoxanthin -> 9'-cis-Neoxanthin  (chloroplast)
   Genes: ATAre_1_5G50510

6. R06949 (reversible) (R06949_REV_EXP_2), EC 1.14.15.24
   9'-cis-Neoxanthin -> neoxanthin  (chloroplast)
   Genes: ATAre_1_5G50510

7. 9'-cis-Neoxanthin:9-cis-epoxycarotenoid dioxygenase (R06952), EC 1.13.11.51
   O2, oxygen + 9'-cis-Neoxanthin -> Xanthoxin + C25-Allenic-apo-aldehyde  (chloroplast)
   Genes: ATAre_1_3G23410

8. 9'-cis-Neoxanthin:9-cis-epoxycarotenoid dioxygenase (reversible) (R06952_REV), EC 1.13.11.51
   Xanthoxin + C25-Allenic-apo-aldehyde -> O2, oxygen + 9'-cis-Neoxanthin  (chloroplast)
   Genes: ATAre_1_3G23410

9. Xanthoxin transporter, precursor for ABA production (Tr_xanth)
   Xanthoxin [chloroplast] -> Xanthoxin [cytosol]

Boundary reactions, chloroplast, leaves the system: C25-Allenic-apo-aldehyde.